Cardiolipin Biosynthesis CL(20:3(11Z,14Z,17Z)/18:2(9Z,12Z)/14:0/22:6(4Z,7Z,10Z,13Z,16Z,19Z)) (SMP0703698)

Organism: Rattus norvegicus
Category: Metabolite Pathway / Metabolic

Summary
Cardiolipin (CL) is an important component of the inner mitochondrial membrane where it constitutes about 20% of the total lipid composition. It is essential for the optimal function of numerous enzymes that are involved in mitochondrial energy metabolism (Wikipedia). Cardiolipin biosynthesis occurs mainly in the mitochondria, but there also exists an alternative synthesis route for CDP-diacylglycerol that takes place in the endoplasmic reticulum. This second route may supplement this pathway. All membrane-localized enzymes are coloured dark green in the image. First, dihydroxyacetone phosphate (or glycerone phosphate) from glycolysis is used by the cytosolic enzyme glycerol-3-phosphate dehydrogenase [NAD(+)] to synthesize sn-glycerol 3-phosphate. Second, the mitochondrial outer membrane enzyme glycerol-3-phosphate acyltransferase esterifies an acyl-group to the sn-1 position of sn-glycerol 3-phosphate to form 1-acyl-sn-glycerol 3-phosphate (lysophosphatidic acid or LPA). Third, the enzyme 1-acyl-sn-glycerol-3-phosphate acyltransferase converts LPA into phosphatidic acid (PA or 1,2-diacyl-sn-glycerol 3-phosphate) by esterifying an acyl-group to the sn-2 position of the glycerol backbone. PA is then transferred to the inner mitochondrial membrane to continue cardiolipin synthesis. Fourth, magnesium-dependent phosphatidate cytidylyltransferase catalyzes the conversion of PA into CDP-diacylglycerol. Fifth, CDP-diacylglycerol--glycerol-3-phosphate 3-phosphatidyltransferase synthesizes phosphatidylglycerophosphate (PGP). Sixth, phosphatidylglycerophosphatase and protein-tyrosine phosphatase dephosphorylates PGP to form phosphatidylglycerol (PG). Last, cardiolipin synthase catalyzes the synthesis of cardiolipin by transferring a phosphatidyl group from a second CDP-diacylglycerol to PG. It requires a divalent metal cation cofactor.

References
PMID 15057822, PMID 22673903, PMID 15489334, PMID 15632090